One subsystem of Gut microbiome atlas model msp_0126, a genome-scale metabolic model of [Ruminococcus] torques (metagenomic species pangenome msp_0126): 19 reactions.
The model file names no subsystems; reactions are grouped by the subsystem or pathway that their identifiers have in BiGG, VMH, KEGG or MetaCyc, so a group may be only a fragment of its pathway.

- H2O + CELB => 2 beta-D-Glucose in the cytosol. beta-D-Glucoside glucohydrolase (EC 3.2.1.21), no gene assigned.
- H2O + CELB => 2 D-Glucose in the cytosol. 1,4-beta-D-Glucan glucohydrolase (EC 3.2.1.74, 3.2.1.21), no gene assigned.
- Phosphate + H+ + TRHL <=> D-Glucose + beta-D-Glucose 1-phosphate in the cytosol. alpha,alpha-Trehalose:orthophosphate beta-D-glucosyltransferase (EC 2.4.1.64), no gene assigned.
- Maltose + Amylotriose <=> D-Glucose + Maltotetraose in the cytosol. Amylomaltase (maltotriose) (EC 2.4.1.25), no gene assigned.
- Maltose + Maltotetraose <=> D-Glucose + Maltopentaose in the cytosol. Amylomaltase (maltotetraose) (EC 2.4.1.25), no gene assigned.
- Maltose + Maltopentaose <=> D-Glucose + Maltohexaose in the cytosol. Amylomaltase (maltopentaose) (EC 2.4.1.25), no gene assigned.
- beta-D-Glucose 1-phosphate <=> beta-D-Glucose 6-phosphate in the cytosol. beta-D-Glucose 1-phosphate 1,6-phosphomutase (EC 5.4.2.6), no gene assigned.
- H+ + UDPglucuronate <=> CO2 + UDP-xylose in the cytosol. UDP-D-glucuronate carboxy-lyase (EC 4.1.1.35), no gene assigned.
- UDPglucuronate <=> UDPgalacturonate in the cytosol. UDPglucuronate 4-epimerase (EC 5.1.3.6), no gene assigned.
- H+ + Sucrose + Protein N-pros-phosphohistidine => 6-Phosphosucrose + Protein histidine in the cytosol. Protein-N(pai)-phosphohistidine:sugar N(pai)-phosphotransferase (EC 2.7.1.69), no gene assigned.
- Phosphate + H+ + Starch <=> Glucose-1-phosphate + Amylose in the cytosol. 1,4-alpha-D-Glucan:orthophosphate alpha-D-glucosyltransferase (EC 2.4.1.1), no gene assigned.
- ATP + Glucose-1-phosphate <=> PPi + ADPglucose in the cytosol. ATP:alpha-D-glucose-1-phosphate adenyltransferase (EC 2.7.7.27), no gene assigned.
- H2O + Cyclomaltodextrin => Maltodextrin in the cytosol. Cyclomaltodextrin dextrin-hydrolase (decyclizing) (EC 3.2.1.54), no gene assigned.
- H2O + D-Glucoside => D-Glucose + ROH in the cytosol. D-Glucoside glucohydrolase (EC 3.2.1.21), no gene assigned.
- H+ + TRHL + Protein N-pros-phosphohistidine => Trehalose 6-phosphate + Protein histidine in the cytosol. rxn11965 (EC 2.7.1.69), no gene assigned.
- H2O + Trehalose 6-phosphate => D-Glucose + D-glucose-6-phosphate in the cytosol. alpha,alpha-Trehalose-6-phosphate phosphoglucohydrolase (EC 3.2.1.122, 3.2.1.93), no gene assigned.
- Starch => 4 D-Glucose + Maltose in the cytosol. 1,4-alpha-D-Glucan maltohydrolase (EC 3.2.1.2), no gene assigned.
- H2O + Maltose => 2 D-Glucose in the cytosol. alpha-D-Glucoside glucohydrolase (EC 3.2.1.20), no gene assigned.
- H+ + Maltose + Protein N-pros-phosphohistidine => maltose-6-phosphate + Protein histidine in the cytosol. Protein-N(pai)-phosphohistidine:sugar N(pai)-phosphotransferase (EC 2.7.1.69), no gene assigned.

Subsystem: Starch and sucrose metabolism